Pathway: Glycerophospholipid metabolism - Burkholderia thailandensis MSMB121
KEGG pathway btd00564
Organism: Burkholderia thailandensis MSMB121 (Prokaryotes > Bacteria > Betaproteobacteria > Burkholderia)
Projected from a reference pathway through KEGG orthologs, so not all of it need apply to this organism.
Class: Metabolism > Lipid metabolism

Phosphatidylcholine (PC) biosynthesis, PE => PC (module M00091, complete in this genome)
1. Phosphatidylethanolamine => Phosphatidyl-N-methylethanolamine. S-Adenosyl-L-methionine + Phosphatidylethanolamine <=> S-Adenosyl-L-homocysteine + Phosphatidyl-N-methylethanolamine (R02056, EC 2.1.1.17). Catalysed by phosphatidylethanolamine/phosphatidyl-N-methylethanolamine N-methyltransferase: BTI_1084.
2. Phosphatidyl-N-methylethanolamine => Phosphatidyl-N-dimethylethanolamine. S-Adenosyl-L-methionine + Phosphatidyl-N-methylethanolamine <=> S-Adenosyl-L-homocysteine + Phosphatidyl-N-dimethylethanolamine (R03424, EC 2.1.1.71). Catalysed by phosphatidylethanolamine/phosphatidyl-N-methylethanolamine N-methyltransferase: BTI_1084.
3. Phosphatidyl-N-dimethylethanolamine => Phosphatidylcholine. S-Adenosyl-L-methionine + Phosphatidyl-N-dimethylethanolamine <=> S-Adenosyl-L-homocysteine + Phosphatidylcholine (R01320, EC 2.1.1.71). Catalysed by phosphatidylethanolamine/phosphatidyl-N-methylethanolamine N-methyltransferase: BTI_1084.

Phosphatidylethanolamine (PE) biosynthesis, PA => PS => PE (module M00093, complete in this genome)
1. Phosphatidate => CDP-diacylglycerol. CTP + Phosphatidate <=> Diphosphate + CDP-diacylglycerol (R01799, EC 2.7.7.41). Catalysed by phosphatidate cytidylyltransferase: BTI_1476.
2. CDP-diacylglycerol => Phosphatidylserine. CDP-diacylglycerol + L-Serine <=> CMP + Phosphatidylserine (R01800, EC 2.7.8.8). Catalysed by CDP-diacylglycerol---serine O-phosphatidyltransferase: pssA (BTI_2648).
3. Phosphatidylserine => Phosphatidylethanolamine. Phosphatidylserine <=> Phosphatidylethanolamine + CO2 (R02055, EC 4.1.1.65). Catalysed by phosphatidylserine decarboxylase: BTI_2649.

Further reactions
* 1,2-Diacyl-sn-glycerol => Phosphatidate. ATP + 1,2-Diacyl-sn-glycerol <=> ADP + Phosphatidate (R02240, EC 2.7.1.107). Catalysed by diacylglycerol kinase (ATP): BTI_2659.
* Phosphatidylcholine => Choline phosphate + 1,2-Diacyl-sn-glycerol. Phosphatidylcholine + H2O <=> 1,2-Diacyl-sn-glycerol + Choline phosphate (R01312, EC 3.1.4.3). Catalysed by phospholipase C: BTI_1230, BTI_2274, BTI_3392, BTI_3808, BTI_4669, BTI_5583.
* sn-Glycero-3-phosphocholine => sn-Glycerol 3-phosphate + Choline. sn-Glycero-3-phosphocholine + H2O <=> Choline + sn-Glycerol 3-phosphate (R01030, EC 3.1.4.46). Catalysed by glycerophosphoryl diester phosphodiesterase: ugpQ (BTI_404), BTI_888.
* sn-Glycerol 3-phosphate <=> Glycerone phosphate. sn-Glycerol 3-phosphate + NAD+ <=> Glycerone phosphate + NADH + H+ (R00842, EC 1.1.1.94). Catalysed by glycerol-3-phosphate dehydrogenase (NAD(P)+): BTI_3286.
* 1-Acyl-sn-glycerol 3-phosphate => Phosphatidate. Phosphatidate + CoA <=> 1-Acyl-sn-glycerol 3-phosphate + Acyl-CoA (R02241, EC 2.3.1.51). Catalysed by 1-acyl-sn-glycerol-3-phosphate acyltransferase: BTI_3123, BTI_913.
* sn-Glycerol 3-phosphate <=> Glycerone phosphate. sn-Glycerol 3-phosphate + NADP+ <=> Glycerone phosphate + NADPH + H+ (R00844, EC 1.1.1.94). Catalysed by glycerol-3-phosphate dehydrogenase (NAD(P)+): BTI_3286.
* sn-Glycerol 3-phosphate <=> Glycerone phosphate. sn-Glycerol 3-phosphate + FAD <=> Glycerone phosphate + FADH2 (R00848, EC 1.1.5.3). Catalysed by glycerol-3-phosphate dehydrogenase: BTI_3100.
* sn-Glycerol 3-phosphate => 1-Acyl-sn-glycerol 3-phosphate. Acyl phosphate + sn-Glycerol 3-phosphate <=> 1-Acyl-sn-glycerol 3-phosphate + Orthophosphate (R12241, EC 2.3.1.275). Catalysed by acyl phosphate:glycerol-3-phosphate acyltransferase: plsY (BTI_2955).
* Phosphatidylethanolamine => Ethanolamine phosphate + 1,2-Diacyl-sn-glycerol. Phosphatidylethanolamine + H2O <=> 1,2-Diacyl-sn-glycerol + Ethanolamine phosphate (R02052, EC 3.1.4.3). Catalysed by phospholipase C: BTI_1230, BTI_2274, BTI_3392, BTI_3808, BTI_4669, BTI_5583.
* Ethanolamine <=> Acetaldehyde. Ethanolamine <=> Acetaldehyde + Ammonia (R00749, EC 4.3.1.7). Catalysed by ethanolamine ammonia-lyase large subunit: BTI_190; ethanolamine ammonia-lyase small subunit: BTI_191.
* sn-Glycero-3-phosphoethanolamine => Ethanolamine + sn-Glycerol 3-phosphate. sn-Glycero-3-phosphoethanolamine + H2O <=> Ethanolamine + sn-Glycerol 3-phosphate (R01470, EC 3.1.4.46). Catalysed by glycerophosphoryl diester phosphodiesterase: ugpQ, BTI_888.
* CDP-diacylglycerol => Phosphatidylglycerophosphate. CDP-diacylglycerol + sn-Glycerol 3-phosphate <=> CMP + Phosphatidylglycerophosphate (R01801, EC 2.7.8.5). Catalysed by CDP-diacylglycerol---glycerol-3-phosphate 3-phosphatidyltransferase: pgsA (BTI_1211).
* Phosphatidylglycerophosphate => Phosphatidylglycerol. Phosphatidylglycerophosphate + H2O <=> Phosphatidylglycerol + Orthophosphate (R02029, EC 3.1.3.27). Catalysed by phosphatidylglycerophosphatase A: BTI_647.
* Phosphatidylglycerol => 1,2-Diacyl-sn-glycerol + 1,2-Diacyl-sn-glycerol. Phosphatidylglycerol + H2O <=> 1,2-Diacyl-sn-glycerol + sn-Glycerol 3-phosphate (R02027, EC 3.1.4.3). Catalysed by phospholipase C: BTI_1230, BTI_2274, BTI_3392, BTI_3808, BTI_4669, BTI_5583.
* Phosphatidylglycerol => Cardiolipin. 2 Phosphatidylglycerol <=> Cardiolipin + Glycerol (R07390, EC 2.7.8.-). Catalysed by cardiolipin synthase A/B: cls (BTI_1457), BTI_3142.
* Phosphatidylglycerol => Cardiolipin. Phosphatidylglycerol + Phosphatidylethanolamine <=> Cardiolipin + Ethanolamine (R11062, EC 2.7.8.-). Catalysed by cardiolipin synthase C: BTI_5107.

Modules complete in this genome
* Phosphatidylcholine (PC) biosynthesis, PE => PC (M00091)
* Phosphatidylethanolamine (PE) biosynthesis, PA => PS => PE (M00093)
